Organism: Saccharomyces cerevisiae S288C
Source: YMDB

Reactions of these enzymes among the pathway's metabolites
1. PA(12:0/14:1(11Z)) + Hydrogen Ion + Cytidine triphosphate => Pyrophosphate + CDP-DG(12:0/14:1(11Z)); enzyme: Phosphatidate cytidylyltransferase (CDS1), Phosphatidate cytidylyltransferase, mitochondrial (TAM41)
2. CDP-DG(12:0/14:1(11Z)) + Glycerol 3-phosphate => PGP(16:0/16:0) + Hydrogen Ion + Cytidine monophosphate; enzyme: CDP-diacylglycerol--glycerol-3-phosphate 3-phosphatidyltransferase (PGS1)
3. PGP(16:0/16:0) + water => phosphate + PG(16:0/16:0); enzyme: Phosphatidylglycerophosphatase GEP4, mitochondrial (GEP4)
4. PG(16:0/16:0) + CDP-DG(16:0/18:1(11Z)) => Cytidine monophosphate + Hydrogen Ion + CL(12:0/14:1(11Z)/16:0/18:1(11Z)); enzyme: Cardiolipin synthase (CRD1)
5. CL(12:0/14:1(11Z)/16:0/18:1(11Z)) => 1-MLCL(0:0/16:0/16:0/16:0); enzyme: Cld1p (N1P9W4)
6. 2-MLCL(16:0/16:0/16:0/0:0) => CL(12:0/14:1(11Z)/16:0/18:1(11Z)); enzyme: Taz1p (N1NWI7)

Proteins
Probable 1-acyl-sn-glycerol-3-phosphate acyltransferase (SLC1, YDL052C, P33333); Glycerol-3-phosphate O-acyltransferase 1 (GPT1, YBL011W, P32784); Glycerol-3-phosphate O-acyltransferase 2 (GPT2, YKR067W, P36148); Lysophospholipid acyltransferase (ALE1, YOR175C, Q08548); CDP-diacylglycerol--glycerol-3-phosphate 3-phosphatidyltransferase (PGS1, YCL004W, P25578); Phosphatidate cytidylyltransferase (CDS1, YBR029C, P38221); Cardiolipin synthase (CRD1, YDL142C, Q07560); Lipase 5 (TGL5, YOR081C, Q12043); Lipase 4 (TGL4, YKR089C, P36165); Phosphatidylglycerophosphatase GEP4, mitochondrial (GEP4, YHR100C, P38812); Taz1p (N1NWI7); Cld1p (N1P9W4); Mitochondrial distribution and morphology protein 35 (MDM35, YKL053C-A, O60200); Mitochondrial distribution and morphology protein 10 (MDM10, YAL010C, P18409); Maintenance of mitochondrial morphology protein 1 (MMM1, YLL006W, P41800); Mitochondrial distribution and morphology protein 34 (MDM34, YGL219C, P53083); Phosphatidate cytidylyltransferase, mitochondrial (TAM41, YGR046W, P53230); Protein UPS1, mitochondrial (UPS1, YLR193C, Q05776); Lysophosphatidic acid:oleoyl-CoA acyltransferase 1 (LOA1, YPR139C, Q06508); Mitochondrial distribution and morphology protein 12 (MDM12, YOL009C, Q92328)

Metabolites
Coenzyme A; Glycerol 3-phosphate; Pyrophosphate; LPA(16:0/0:0); Cytidine triphosphate; Palmityl-CoA; Dihydroxyacetone phosphate; Cytidine monophosphate; NADPH; NADP; hexadec-2-enoyl-CoA; palmitoyl-CoA; hydron; water; phosphate; PA(16:0/16:1(9Z)); CL(12:0/14:1(11Z)/16:0/18:1(11Z)); 1-MLCL(0:0/16:0/16:0/16:0); 2-MLCL(16:0/16:0/16:0/0:0); CDP-DG(12:0/14:1(11Z)); CDP-DG(16:0/18:1(11Z)); PA(12:0/14:1(11Z)); PGP(16:0/16:0); PG(16:0/16:0); Glycerone phosphate

Pathway: Cardiolipin Biosynthesis CL(12:0/14:1(11Z)/16:0/18:1(11Z)) (PW006418)